One subsystem of Path2Models BMID000000141809, a genome-scale metabolic model of Pseudoalteromonas haloplanktis (strain TAC 125): 3 reactions and 3 genes.
The model assigns no subsystems; reactions are grouped by the KEGG pathway of their KEGG reaction, so a group may be only a fragment of its pathway. Arrows are two-way because the pipeline did not curate directions.

1. ATP:D-glucose 6-phosphotransferase, EC 2.7.1.1, 2.7.1.2
   H(+) + beta-D-glucose 6-phosphate(2-) + ADP <-> ATP + D-glucopyranose  (intracellular)
   Genes: PSHAa1364
   KEGG R00299

2. FMNH2:NAD+ oxidoreductase, EC 1.5.1.-, 1.5.1.29, 1.5.1.39, 1.5.1.41, 1.5.1.42
   2 H(+) + NADH(2-) + flavin mononucleotide <-> FMNH2 + NAD(+)  (intracellular)
   Genes: PSHAa0104
   KEGG R05705

3. FMNH2:NADP+ oxidoreductase, EC 1.5.1.-, 1.5.1.29, 1.5.1.38, 1.5.1.39
   2 H(+) + flavin mononucleotide + NADPH <-> FMNH2 + NADP(+)  (intracellular)
   Genes: PSHAa0104 or MetaCyc_GJIU_106_MONOMER
   KEGG R05706

Genes: PSHAa1364, PSHAa0104, MetaCyc_GJIU_106_MONOMER

Subsystem: Butirosin and neomycin biosynthesis